PYR-TO-BUT-NADPH in an organism or community that the file does not name
Subsystem of filtered-Reactions.tbl (DriesClose/Validation-PaRMMoSaHN), a genome-scale metabolic model of an organism or community that the file does not name. It holds 3 reactions and 1 gene.

1. (S)-3-Hydroxybutanoyl-CoA:NADP+ oxidoreductase (rxn01452_c0), EC 1.1.1.157
   H+ + NADPH + Acetoacetyl-CoA → NADP + (S)-3-Hydroxybutyryl-CoA  (cytosol)
   Genes: OCPOBL_18975

2. (S)-3-Hydroxybutanoyl-CoA:NADP+ oxidoreductase (rxn03861_c0), EC 1.1.1.157
   2 H+ + NADPH + Acetoacetyl-CoA → NADP + 3-Hydroxybutanoyl-CoA  (cytosol)
   Genes: OCPOBL_18975

3. (S)-3-hydroxyacyl-CoA:NAD+ oxidoreductase (rxn04750_c0), EC 1.1.1.35
   H+ + NADH + 3-Oxoadipyl-CoA → NAD + (3S)-3-Hydroxyadipyl-CoA  (cytosol)
   Genes: OCPOBL_18975